One subsystem of RA1 (SystemsBioinformatics/pub-data), a genome-scale metabolic model of Pseudomonas putida KT2440: 78 reactions and 59 genes.

1. ATP phosphohydrolase, EC 3.6.1.3, 3.6.1.5, 3.6.1.8, 3.6.1.15
   H2O + ATP -> ADP + Orthophosphate  (system)
   Genes: PP_0586 or PP_4261 or PP_5139 or PP_0041 or PP_4160 or PP_1657

2. ATP diphosphohydrolase (diphosphate-forming);, EC 3.6.1.8, 3.6.1.9
   H2O + ATP -> Diphosphate + AMP  (system)
   Genes: PP_1657

3. ATP diphosphate-lyase (cyclizing; 3',5'-cyclic-AMP-forming), EC 4.6.1.1
   ATP -> Diphosphate + 3',5'-Cyclic AMP  (system)
   Genes: PP_5222

4. adenosine 3',5'-phosphate 5'-nucleotidohydrolase, EC 3.1.4.17, 3.1.4.53
   H2O + 3',5'-Cyclic AMP -> AMP  (system)
   Genes: PP_4917

5. P1,P4-bis(5'-adenosyl)-tetraphosphate nucleotidebisphosphohydrolase, EC 3.6.1.41
   H2O + P1,P4-Bis(5'-adenosyl)tetraphosphate -> 2 ADP  (system)
   Genes: PP_0399

6. ATP:AMP phosphotransferase, EC 2.7.4.3
   ATP + AMP <-> 2 ADP  (system)
   Genes: PP_1506

7. AMP phosphoribohydrolase, EC 3.2.2.4
   H2O + AMP -> D-Ribose 5-phosphate + Adenine  (system)
   Genes: PP_4779

8. AMP:diphosphate phospho-D-ribosyltransferase, EC 2.4.2.7, 2.4.2.8
   Diphosphate + AMP <-> 5-Phospho-alpha-D-ribose 1-diphosphate + Adenine  (system)
   Genes: PP_4266 or PP_0747

9. 5-phosphoribosylamine:diphosphate phospho-alpha-D-ribosyltransferase (glutamate-amidating), EC 2.4.2.14
   Diphosphate + L-Glutamate + 5-Phosphoribosylamine <-> H2O + L-Glutamine + 5-Phospho-alpha-D-ribose 1-diphosphate  (system)
   Genes: PP_2000

10. Xanthosine-5'-phosphate:L-glutamine amido-ligase (AMP-forming), EC 6.3.5.2
   H2O + ATP + L-Glutamine + Xanthosine 5'-phosphate <-> Diphosphate + AMP + L-Glutamate + GMP  (system)
   Genes: PP_1032

11. 5'-Phosphoribosylformylglycinamide:L-glutamine amido-ligase (ADP-forming), EC 6.3.5.3
   H2O + ATP + L-Glutamine + 5'-Phosphoribosyl-N-formylglycinamide <-> ADP + Orthophosphate + L-Glutamate + 2-(Formamido)-N1-(5'-phosphoribosyl)acetamidine  (system)
   Genes: PP_1037

12. 2-(Formamido)-N1-(5-phosphoribosyl)acetamidine cyclo-ligase (ADP-forming), EC 6.3.3.1
   ATP + 2-(Formamido)-N1-(5'-phosphoribosyl)acetamidine <-> ADP + Orthophosphate + Aminoimidazole ribotide  (system)
   Genes: PP_1665

13. 5-amino-1-(5-phospho-D-ribosyl)imidazole:carbon-dioxide ligase (ADP-forming), EC 6.3.4.18
   ATP + HCO3- + Aminoimidazole ribotide <-> ADP + Orthophosphate + 5-Carboxyamino-1-(5-phospho-D-ribosyl)imidazole  (system)
   Genes: PP_5335

14. 5-carboxyamino-1-(5-phospho-D-ribosyl)imidazole carboxymutase, EC 5.4.99.18
   5-Carboxyamino-1-(5-phospho-D-ribosyl)imidazole <-> 1-(5-Phospho-D-ribosyl)-5-amino-4-imidazolecarboxylate  (system)
   Genes: PP_5336

15. 1-(5-Phosphoribosyl)-5-amino-4-carboxyimidazole:L-aspartate ligase (ADP-forming), EC 6.3.2.6
   ATP + L-Aspartate + 1-(5-Phospho-D-ribosyl)-5-amino-4-imidazolecarboxylate <-> ADP + Orthophosphate + 1-(5'-Phosphoribosyl)-5-amino-4-(N-succinocarboxamide)-imidazole  (system)
   Genes: PP_1240

16. 1-(5'-Phosphoribosyl)-5-amino-4-(N-succinocarboxamide)-imidazole AMP-lyase, EC 4.3.2.2
   1-(5'-Phosphoribosyl)-5-amino-4-(N-succinocarboxamide)-imidazole <-> Fumarate + 1-(5'-Phosphoribosyl)-5-amino-4-imidazolecarboxamide  (system)
   Genes: PP_4016

17. N6-(1,2-dicarboxyethyl)AMP AMP-lyase (fumarate-forming), EC 4.3.2.2
   N6-(1,2-Dicarboxyethyl)-AMP <-> AMP + Fumarate  (system)
   Genes: PP_4016

18. 1-(5'-Phosphoribosyl)-5-amino-4-imidazolecarboxamide:pyrophosphate phosphoribosyltransferase, EC 2.4.2.7
   Diphosphate + 1-(5'-Phosphoribosyl)-5-amino-4-imidazolecarboxamide <-> 5-Phospho-alpha-D-ribose 1-diphosphate + 5-Amino-4-imidazolecarboxyamide  (system)
   Genes: PP_4266

19. IMP:diphosphate phospho-D-ribosyltransferase, EC 2.4.2.8
   Diphosphate + IMP <-> 5-Phospho-alpha-D-ribose 1-diphosphate + Hypoxanthine  (system)
   Genes: PP_0747

20. GMP:diphosphate 5-phospho-alpha-D-ribosyltransferase, EC 2.4.2.7, 2.4.2.8, 2.4.2.22
   Diphosphate + GMP <-> 5-Phospho-alpha-D-ribose 1-diphosphate + Guanine  (system)
   Genes: PP_4266 or PP_0747 or PP_5265

21. XMP:pyrophosphate phosphoribosyltransferase, EC 2.4.2.8, 2.4.2.22
   Diphosphate + Xanthosine 5'-phosphate <-> 5-Phospho-alpha-D-ribose 1-diphosphate + Xanthine  (system)
   Genes: PP_0747 or PP_5265

22. Guanine aminohydrolase, EC 3.5.4.3
   H2O + Guanine <-> Ammonia + Xanthine  (system)
   Genes: PP_4281

23. hypoxanthine:NAD+ oxidoreductase, EC 1.17.1.4
   H2O + NAD+ + Hypoxanthine <-> NADH + H+ + Xanthine  (system)
   Genes: PP_3310 or PP_4279 or PP_4278 or PP_3308 or PP_3309

24. xanthine:NAD+ oxidoreductase, EC 1.17.1.4
   H2O + NAD+ + Xanthine <-> NADH + H+ + Urate  (system)
   Genes: PP_3310 or PP_4279 or PP_4278 or PP_3308 or PP_3309

25. urate,NADH:oxygen oxidoreductase (5-hydroxyisourate forming), EC 1.14.13.113
   NADH + Oxygen + H+ + Urate <-> H2O + NAD+ + 5-Hydroxyisourate  (system)
   Genes: PP_3199

26. Adenine aminohydrolase, EC 3.5.4.2
   H2O + Adenine <-> Ammonia + Hypoxanthine  (system)
   Genes: PP_0591

27. 10-Formyltetrahydrofolate:5'-phosphoribosyl-5-amino-4-imidazolecarboxamide formyltransferase, EC 2.1.2.3
   10-Formyltetrahydrofolate + 1-(5'-Phosphoribosyl)-5-amino-4-imidazolecarboxamide <-> Tetrahydrofolate + 1-(5'-Phosphoribosyl)-5-formamido-4-imidazolecarboxamide  (system)
   Genes: PP_4822

28. 10-Formyltetrahydrofolate:5'-phosphoribosylglycinamide formyltransferase, EC 2.1.2.2
   10-Formyltetrahydrofolate + 5'-Phosphoribosylglycinamide <-> Tetrahydrofolate + 5'-Phosphoribosyl-N-formylglycinamide  (system)
   Genes: PP_1457 or PP_1664

29. IMP 1,2-hydrolase (decyclizing), EC 2.1.2.3, 3.5.4.10
   H2O + IMP <-> 1-(5'-Phosphoribosyl)-5-formamido-4-imidazolecarboxamide  (system)
   Genes: PP_4822

30. ATP:GMP phosphotransferase, EC 2.7.4.8
   ATP + GMP <-> ADP + GDP  (system)
   Genes: PP_5296

31. guanosine 5'-monophosphate phosphohydrolase, EC 3.1.3.5
   H2O + GMP <-> Orthophosphate + Guanosine  (system)
   Genes: PP_1414 or PP_1620 or PP_0259

32. Guanosine ribohydrolase, EC 3.2.2.1, 3.2.2.8
   H2O + Guanosine -> D-Ribose + Guanine  (system)
   Genes: PP_2460

33. Adenosine ribohydrolase, EC 3.2.2.1, 3.2.2.7, 3.2.2.8
   H2O + Adenosine <-> D-Ribose + Adenine  (system)
   Genes: PP_2460

34. Xanthosine-5'-phosphate:ammonia ligase (AMP-forming), EC 6.3.5.2
   ATP + Ammonia + Xanthosine 5'-phosphate <-> Diphosphate + AMP + GMP  (system)
   Genes: PP_1032

35. adenosine 5'-monophosphate phosphohydrolase, EC 3.1.3.5
   H2O + AMP <-> Orthophosphate + Adenosine  (system)
   Genes: PP_1414 or PP_1620 or PP_0259

36. ATP:GDP phosphotransferase, EC 2.7.4.6
   ATP + GDP <-> ADP + GTP  (system)
   Genes: PP_0849

37. GTP diphosphohydrolase (diphosphate-forming);, EC 3.6.1.8, 3.6.1.-
   H2O + GTP -> Diphosphate + GMP  (system)
   Genes: PP_5100 or PP_1657

38. ATP:GTP 3'-diphosphotransferase, EC 2.7.6.5
   ATP + GTP -> AMP + Guanosine 3'-diphosphate 5'-triphosphate  (system)
   Genes: PP_1656 or PP_5302

39. guanosine 3'-diphosphate 5'-triphosphate 5'-phosphohydrolase, EC 3.6.1.11, 3.6.1.40
   H2O + Guanosine 3'-diphosphate 5'-triphosphate <-> Orthophosphate + Guanosine 3',5'-bis(diphosphate)  (system)
   Genes: PP_5216

40. guanosine-3',5'-bis(diphosphate) 3'-diphosphohydrolase, EC 3.1.7.2
   H2O + Guanosine 3',5'-bis(diphosphate) <-> Diphosphate + GDP  (system)
   Genes: PP_5302

41. GTP:pyruvate 2-O-phosphotransferase, EC 2.7.1.40
   Pyruvate + GTP <-> GDP + Phosphoenolpyruvate  (system)
   Genes: PP_1362 or PP_4301

42. dATP:pyruvate 2-O-phosphotransferase, EC 2.7.1.40
   Pyruvate + dATP <-> Phosphoenolpyruvate + dADP  (system)
   Genes: PP_1362 or PP_4301

43. dGTP:pyruvate 2-O-phosphotransferase, EC 2.7.1.40
   Pyruvate + dGTP <-> Phosphoenolpyruvate + dGDP  (system)
   Genes: PP_1362 or PP_4301

44. ATP:dGDP phosphotransferase, EC 2.7.4.6
   ATP + dGDP <-> ADP + dGTP  (system)
   Genes: PP_0849

45. 2'-Deoxyguanosine 5'-triphosphate diphosphohydrolase, EC 3.6.1.-
   H2O + dGTP -> Diphosphate + dGMP  (system)
   Genes: PP_5100

46. 2'-deoxyguanosine 5'-monophosphate phosphohydrolase, EC 3.1.3.5, 3.1.3.89
   H2O + dGMP <-> Orthophosphate + Deoxyguanosine  (system)
   Genes: PP_1414 or PP_1620 or PP_0259

47. ATP:dGMP phosphotransferase, EC 2.7.4.8, 2.7.4.12
   ATP + dGMP <-> ADP + dGDP  (system)
   Genes: PP_5296

48. 2'-Deoxyguanosine 5'-diphosphate:oxidized-thioredoxin 2'-oxidoreductase, EC 1.17.4.1
   H2O + Thioredoxin disulfide + dGDP <-> GDP + Thioredoxin  (system)
   Genes: PP_1179 or PP_1177

49. 2'-Deoxyadenosine 5'-diphosphate:oxidized-thioredoxin 2'-oxidoreductase, EC 1.17.4.1
   H2O + dADP + Thioredoxin disulfide <-> ADP + Thioredoxin  (system)
   Genes: PP_1179 or PP_1177

50. dGTP triphosphohydrolase, EC 3.1.5.1
   H2O + dGTP -> Deoxyguanosine + Triphosphate  (system)
   Genes: PP_2102

51. ATP:dADP phosphotransferase, EC 2.7.4.6
   ATP + dADP <-> ADP + dATP  (system)
   Genes: PP_0849

52. ATP:dAMP phosphotransferase, EC 2.7.4.3, 2.7.4.11
   ATP + dAMP <-> ADP + dADP  (system)
   Genes: PP_1506

53. GTP diphosphate-lyase (cyclizing; 3',5'-cyclic-GMP-forming), EC 4.6.1.1, 4.6.1.2
   GTP -> Diphosphate + 3',5'-Cyclic GMP  (system)
   Genes: PP_5222

54. ATP:sulfate adenylyltransferase, EC 2.7.7.4
   ATP + Sulfate <-> Diphosphate + Adenylyl sulfate  (system)
   Genes: PP_1304 or PP_1303

55. ATP:adenylylsulfate 3'-phosphotransferase, EC 2.7.1.25
   ATP + Adenylyl sulfate <-> ADP + 3'-Phosphoadenylyl sulfate  (system)
   Genes: PP_1304

56. ATP:IDP phosphotransferase, EC 2.7.4.6
   ATP + IDP <-> ADP + ITP  (system)
   Genes: PP_0849

57. Inosine 5'-triphosphate pyrophosphohydrolase, EC 3.6.1.8, 3.6.1.-
   H2O + ITP -> Diphosphate + IMP  (system)
   Genes: PP_5100 or PP_1657

58. inosine 5'-monophosphate phosphohydrolase, EC 3.1.3.5, 3.1.3.99
   H2O + IMP <-> Orthophosphate + Inosine  (system)
   Genes: PP_1414 or PP_1620 or PP_0259

59. Inosine ribohydrolase, EC 3.2.2.1, 3.2.2.2, 3.2.2.8
   H2O + Inosine -> D-Ribose + Hypoxanthine  (system)
   Genes: PP_2460

60. IMP:NAD+ oxidoreductase, EC 1.1.1.205
   H2O + NAD+ + IMP <-> NADH + H+ + Xanthosine 5'-phosphate  (system)
   Genes: PP_1031

61. xanthosine 5'-phosphate phosphohydrolase, EC 3.1.3.5
   H2O + Xanthosine 5'-phosphate <-> Orthophosphate + Xanthosine  (system)
   Genes: PP_1414 or PP_1620 or PP_0259

62. Xanthosine ribohydrolase, EC 3.2.2.1
   H2O + Xanthosine -> D-Ribose + Xanthine  (system)
   Genes: PP_2460

63. IMP:L-aspartate ligase (GDP-forming), EC 6.3.4.4
   GTP + L-Aspartate + IMP <-> Orthophosphate + GDP + N6-(1,2-Dicarboxyethyl)-AMP  (system)
   Genes: PP_4889

64. ADP-ribose ribophosphohydrolase, EC 3.6.1.13, 3.6.1.21, 3.6.1.53, 3.6.1.-
   H2O + ADP-ribose -> AMP + D-Ribose 5-phosphate  (system)
   Genes: PP_0260

65. 2'-deoxyadenosine 5'-monophosphate phosphohydrolase, EC 3.1.3.5, 3.1.3.89
   H2O + dAMP <-> Orthophosphate + Deoxyadenosine  (system)
   Genes: PP_1414 or PP_1620 or PP_0259

66. XTP pyrophosphohydrolase;, EC 3.6.1.66, 3.6.1.-
   H2O + XTP -> Diphosphate + Xanthosine 5'-phosphate  (system)
   Genes: PP_5100

67. ATP:dIDP phosphotransferase, EC 2.7.4.6
   ATP + dIDP <-> ADP + dITP  (system)
   Genes: PP_0849

68. 2'-Deoxyinosine-5'-triphosphate pyrophosphohydrolase;, EC 3.6.1.66, 3.6.1.-
   H2O + dITP -> Diphosphate + 2'-Deoxyinosine 5'-phosphate  (system)
   Genes: PP_5100

69. 2',3'-Cyclic AMP 3'-nucleotidohydrolase, EC 3.1.4.16
   H2O + 2',3'-Cyclic AMP -> 3'-AMP  (system)
   Genes: PP_1414

70. adenosine 3'-phosphate phosphohydrolase, EC 3.1.3.6
   H2O + 3'-AMP -> Orthophosphate + Adenosine  (system)
   Genes: PP_1414

71. 5-Phospho-D-ribosylamine:glycine ligase (ADP-forming), EC 6.3.4.13
   ATP + Glycine + 5-Phosphoribosylamine <-> ADP + Orthophosphate + 5'-Phosphoribosylglycinamide  (system)
   Genes: PP_4823

72. 2',3'-Cyclic GMP 3'-nucleotidohydrolase, EC 3.1.4.16
   H2O + 2',3'-Cyclic GMP -> Guanosine 3'-phosphate  (system)
   Genes: PP_1414

73. Guanosine 3'-phosphate phosphohydrolase, EC 3.1.3.6
   H2O + Guanosine 3'-phosphate -> Orthophosphate + Guanosine  (system)
   Genes: PP_1414

74. Ureidoglycine aminohydrolase;, EC 3.5.3.26
   H2O + (S)-Ureidoglycine <-> Ammonia + (-)-Ureidoglycolate  (system)
   Genes: PP_3530

75. (S)-ureidoglycolate urea-lyase (glyoxylate-forming), EC 4.3.2.3
   (-)-Ureidoglycolate <-> Glyoxylate + Urea  (system)
   Genes: PP_4288

76. 5-hydroxy-2-oxo-4-ureido-2,5-dihydro-1H-imidazole-5-carboxylate carboxy-lyase [(S)-allantoin-forming], EC 4.1.1.97
   5-Hydroxy-2-oxo-4-ureido-2,5-dihydro-1H-imidazole-5-carboxylate <-> CO2 + (S)-Allantoin  (system)
   Genes: PP_4287

77. (S)-allantoin amidohydrolase, EC 3.5.2.5
   H2O + (S)-Allantoin <-> Allantoate  (system)
   Genes: PP_4286

78. allantoin racemase, EC 5.1.99.3
   (S)-Allantoin <-> (R)(-)-Allantoin  (system)
   Genes: PP_4310

Genes: PP_0586, PP_4261, PP_5139, PP_0041, PP_4160, PP_1657, PP_5222, PP_0399, PP_1506, PP_4779, PP_1414, PP_1620, PP_0259, PP_4266, PP_0747, PP_4917, PP_0849, PP_5296, PP_5302, PP_5100, PP_1656, PP_1362, PP_4301, PP_1304, PP_1303, PP_4288, PP_0260, PP_2000, PP_4016, PP_4822, PP_1031, PP_4889, PP_5265, PP_1032, PP_0591, PP_2460, PP_4281, PP_3310, PP_4279, PP_4278, PP_3308, PP_3309, PP_2102, PP_1179, PP_1177, PP_4286, PP_5216, PP_4310, PP_4823, PP_1665, PP_1457, PP_1664, PP_1037, PP_1240, PP_3530, PP_4287, PP_5335, PP_5336, PP_3199

Subsystem: Purine metabolism